A KEGG organism pathway
Organism: Haloarcula hispanica ATCC 33960 (Prokaryotes > Archaea > Methanobacteriota > Haloarcula)
Projected from a reference pathway through KEGG orthologs, so not all of it need apply to this organism.

Reaction sequence 1 (genes listed for only part of it)
1. Chorismate <=> Isochorismate (R01717, EC 5.4.4.2). Catalysed by menaquinone-specific isochorismate synthase: menF (HAH_1476).
2. Isochorismate => 2-Succinyl-5-enolpyruvyl-6-hydroxy-3-cyclohexene-1-carboxylate. Isochorismate + 2-Oxoglutarate <=> 2-Succinyl-5-enolpyruvyl-6-hydroxy-3-cyclohexene-1-carboxylate + CO2 (R08165, EC 2.2.1.9). Catalysed by 2-succinyl-5-enolpyruvyl-6-hydroxy-3-cyclohexene-1-carboxylate synthase: menD (HAH_1477).
3. 2-Succinyl-5-enolpyruvyl-6-hydroxy-3-cyclohexene-1-carboxylate => (1R,6R)-6-Hydroxy-2-succinylcyclohexa-2,4-diene-1-carboxylate. Reaction R08166. No gene is listed for this step.
4. (1R,6R)-6-Hydroxy-2-succinylcyclohexa-2,4-diene-1-carboxylate => 2-Succinylbenzoate. 2-Succinylbenzoate + H2O <=> (1R,6R)-6-Hydroxy-2-succinylcyclohexa-2,4-diene-1-carboxylate (R04031, EC 4.2.1.113). Catalysed by o-succinylbenzoate synthase: ykfB3 (HAH_1484).
5. 2-Succinylbenzoate => 2-Succinylbenzoyl-CoA. ATP + 2-Succinylbenzoate + CoA <=> AMP + Diphosphate + 2-Succinylbenzoyl-CoA (R04030, EC 6.2.1.26). Catalysed by o-succinylbenzoate---CoA ligase: menE (HAH_1483).
6. 2-Succinylbenzoyl-CoA <=> 1,4-Dihydroxy-2-naphthoyl-CoA. 2-Succinylbenzoyl-CoA <=> 1,4-Dihydroxy-2-naphthoyl-CoA + H2O (R07263, EC 4.1.3.36). Catalysed by naphthoate synthase: menB (HAH_1480).
7. 1,4-Dihydroxy-2-naphthoyl-CoA => 1,4-Dihydroxy-2-naphthoate. Reaction R07262. No gene is listed for this step.
8. 1,4-Dihydroxy-2-naphthoate + all-trans-Polyprenyl diphosphate => Demethylmenaquinol. all-trans-Polyprenyl diphosphate + 1,4-Dihydroxy-2-naphthoate <=> Demethylmenaquinol + Diphosphate + CO2 (R10757, EC 2.5.1.74). Catalysed by 1,4-dihydroxy-2-naphthoate polyprenyltransferase: menA (HAH_1485).
9. Demethylmenaquinol => Menaquinol. Reaction R09736. No gene is listed for this step.

Name of this pathway: Ubiquinone and other terpenoid-quinone biosynthesis - Haloarcula hispanica ATCC 33960
KEGG pathway hhi00130
Class: Metabolism > Metabolism of cofactors and vitamins

Ubiquinone (UQ), also called coenzyme Q, and plastoquinone (PQ) are electron carriers in oxidative phosphorylation and photosynthesis, respectively. The quinoid nucleus of ubiquinone is derived from the shikimate pathway; 4-hydroxybenzoate is directly formed from chorismate in bacteria, while it can be formed from either chorismate or tyrosine in yeast. The following biosynthesis of terpenoid moiety involves reactions of prenylation, decarboxylation, and three hydroxylations alternating with three methylations. The order of these reactions are somewhat different between bacteria and yeast. Phylloquinone (vitamin K1), menaquinone (vitamin K2), and tocopherol (vitamin E) are fat-soluble vitamins. Phylloquinone is a compound present in all photosynthetic plants serving as a cofactor for photosystem I-mediated electron transport. Menaquinone is an obligatory component of the electron-transfer pathway in bacteria.
